tRNA charging in Pseudomonas putida KT2440
Subsystem of m9-EX_T4hcinnm_e:4.04Context_Model (extrevaro/e-merlin), a genome-scale metabolic model of Pseudomonas putida KT2440. It holds 8 reactions and 7 genes.
The model file names no subsystems; reactions are grouped by the subsystem or pathway that their identifiers have in BiGG, VMH, KEGG or MetaCyc, so a group may be only a fragment of its pathway.

1. Methionyl-tRNA formyltransferase, EC 2.1.2.9
   10-Formyltetrahydrofolate + L-Methionyl-tRNA (Met) → N-Formylmethionyl-tRNA + H+ + 5,6,7,8-Tetrahydrofolate  (cytosol)
   Genes: PP_0067

2. Seryl-tRNA synthetase, EC 6.1.1.11
   ATP C10H12N5O13P3 + L-Serine + TRNA(Ser) → AMP C10H12N5O7P + Diphosphate + L-Seryl-tRNA(Ser)  (cytosol)
   Genes: PP_4000

3. Seryl-tRNA synthetase (selenocystein), EC 6.1.1.11
   ATP C10H12N5O13P3 + L-Serine + TRNA(SeCys) → AMP C10H12N5O7P + Diphosphate + L-Seryl-tRNA(Sec)  (cytosol)
   Genes: PP_4000

4. Selenocysteine synthase, EC 2.9.1.1
   Selenophosphate + L-Seryl-tRNA(Sec) → H+ + Phosphate + L-Selenocysteinyl-tRNA(Sec)  (cytosol)
   Genes: PP_0493

5. Threonyl-tRNA synthetase, EC 6.1.1.3
   ATP C10H12N5O13P3 + L-Threonine + TRNA(Thr) → AMP C10H12N5O7P + Diphosphate + L-Threonyl-tRNA(Thr)  (cytosol)
   Genes: PP_2465

6. Tryptophanyl-tRNA synthetase, EC 6.1.1.2
   ATP C10H12N5O13P3 + TRNA(Trp) + L-Tryptophan → AMP C10H12N5O7P + Diphosphate + L-Tryptophanyl-tRNA(Trp)  (cytosol)
   Genes: PP_1311

7. Tyrosyl-tRNA synthetase, EC 6.1.1.1
   ATP C10H12N5O13P3 + TRNA(Tyr) + L-Tyrosine → AMP C10H12N5O7P + Diphosphate + L-Tyrosyl-tRNA(Tyr)  (cytosol)
   Genes: PP_0436

8. Alanyl-tRNA synthetase, EC 6.1.1.7
   L-Alanine + ATP C10H12N5O13P3 + TRNA(Ala) → L-Alanyl-tRNA(Ala) + AMP C10H12N5O7P + Diphosphate  (cytosol)
   Genes: PP_4474

Genes: PP_0067, PP_0493, PP_4000, PP_2465, PP_1311, PP_0436, PP_4474